Lactobacillus plantarum WHE 92 (Tjmoutinho/Lactobacillus): Pyruvate metabolism
Organism: Lactiplantibacillus plantarum WHE 92
9 reactions and 23 genes.
The model file names no subsystems; reactions are grouped by the subsystem or pathway that their identifiers have in BiGG, VMH, KEGG or MetaCyc, so a group may be only a fragment of its pathway.

- 2 Cytochrome c3+ + D-Lactate <-> Pyruvate + 2 H+ + 2 Cytochrome c2+ in the cytosol. (R)-Lactate:ferricytochrome-c 2-oxidoreductase (EC 1.1.2.4), encoded by 1390373_._4_._peg_._2597 or 1390373_._4_._peg_._3532.
- O2 + Phosphate + Pyruvate + H+ -> CO2 + H2O2 + Acetylphosphate in the cytosol. Pyruvate:oxygen 2-oxidoreductase (phosphorylating) (EC 1.2.3.3), encoded by 1390373_._4_._peg_._1767 or 1390373_._4_._peg_._2572 or 1390373_._4_._peg_._2573 or 1390373_._4_._peg_._2576 or 1390373_._4_._peg_._2577.
- H2O + ATP + Pyruvate -> Phosphate + AMP + Phosphoenolpyruvate + 3 H+ in the cytosol. ATP:pyruvate,water phosphotransferase (EC 2.7.9.2), encoded by 1390373_._4_._peg_._648.
- NAD + D-Lactate <-> NADH + Pyruvate + H+ in the cytosol. (R)-Lactate:NAD+ oxidoreductase (EC 1.1.1.28), encoded by (1390373_._4_._peg_._2597 or 1390373_._4_._peg_._3532) or (1390373_._4_._peg_._2597 or 1390373_._4_._peg_._3532).
- 2 Cytochrome c3+ + L-Lactate <-> Pyruvate + 2 H+ + 2 Cytochrome c2+ in the cytosol. (S)-Lactate:ferricytochrome-c 2-oxidoreductase (EC 1.1.2.3), encoded by 1390373_._4_._peg_._1600 or 1390373_._4_._peg_._1601 or 1390373_._4_._peg_._1974 or 1390373_._4_._peg_._3114 or 1390373_._4_._peg_._3115 or 1390373_._4_._peg_._3152 or 1390373_._4_._peg_._3295.
- Acetyl-CoA + Formate <-> CoA + Pyruvate in the cytosol. Acetyl-CoA:formate C-acetyltransferase (EC 2.3.1.54), encoded by (1390373_._4_._peg_._2688 or 1390373_._4_._peg_._2689) or 1390373_._4_._peg_._2687.
- Oxaloacetate + H+ -> CO2 + Pyruvate in the cytosol. oxaloacetate carboxy-lyase (pyruvate-forming) (EC 1.1.1.38, 1.1.1.40, 4.1.1.112), encoded by 1390373_._4_._peg_._398 or 1390373_._4_._peg_._399.
- NAD + L-Malate -> NADH + CO2 + Pyruvate in the cytosol. (S)-malate:NAD+ oxidoreductase (decarboxylating) (EC 1.1.1.38, 1.1.1.39), encoded by 1390373_._4_._peg_._3512 or 1390373_._4_._peg_._3513.
- NADP + L-Malate -> NADPH + CO2 + Pyruvate in the cytosol. (S)-Malate:NADP+ oxidoreductase(oxaloacetate-decarboxylating) (EC 1.1.1.40), encoded by 1390373_._4_._peg_._3291.

Genes: 1390373_._4_._peg_._1767, 1390373_._4_._peg_._2572, 1390373_._4_._peg_._2573, 1390373_._4_._peg_._2576, 1390373_._4_._peg_._2577, 1390373_._4_._peg_._2597, 1390373_._4_._peg_._3532, 1390373_._4_._peg_._648, 1390373_._4_._peg_._398, 1390373_._4_._peg_._399, 1390373_._4_._peg_._1600, 1390373_._4_._peg_._1601, 1390373_._4_._peg_._1974, 1390373_._4_._peg_._3114, 1390373_._4_._peg_._3115, 1390373_._4_._peg_._3152, 1390373_._4_._peg_._3295, 1390373_._4_._peg_._3512, 1390373_._4_._peg_._3513, 1390373_._4_._peg_._3291, 1390373_._4_._peg_._2688, 1390373_._4_._peg_._2689, 1390373_._4_._peg_._2687